Staphylococcus_aureus_subsp._aureus_JH1_SEED_model (yw595/SEED), a genome-scale metabolic model of Staphylococcus aureus subsp. aureus JH1: subsystems with one or two reactions

Threonine degradation
1. L-Threonine acetaldehyde-lyase (rxn00541), EC 4.1.2.5
   L-Threonine <-> Glycine + Acetaldehyde  (cytosol)
   Genes: peg.1678
2. Succinyl-CoA:glycine C-succinyl-transferase(decarboxylating) (rxn00274), EC 2.3.1.37
   Acetyl-CoA + Glycine <-> CoA + L-2-Amino-acetoacetate  (cytosol)
   Genes: peg.2457

Acetyl-CoA fermentation to Butyrate
1. (S)-3-Hydroxybutanoyl-CoA:NAD+ oxidoreductase (rxn01451), EC 1.1.1.35
   NAD + (S)-3-Hydroxybutyryl-CoA <-> NADH + H+ + Acetoacetyl-CoA  (cytosol)
   Genes: (peg.1997) or (peg.1864)

CMP-N-acetylneuraminate Biosynthesis
1. UDP-N-acetyl-D-glucosamine 2-epimerase (rxn00292), EC 5.1.3.14
   H2O + UDP-N-acetylglucosamine <-> UDP + N-Acetyl-D-mannosamine  (cytosol)
   Genes: (peg.2037) or (peg.251)
2. ATP:N-acyl-D-mannosamine 6-phosphotransferase (rxn01951), EC 2.7.1.60
   ATP + N-Acetyl-D-mannosamine <-> ADP + N-Acetylmannosamine 6-phosphate  (cytosol)
   Genes: peg.2101

Acetoin, butanediol metabolism
1. (R,R)-Butane-2,3-diol:NAD+ oxidoreductase (rxn02112), EC 1.1.1.4
   NAD + BDOH <-> NADH + H+ + ACTN  (cytosol)
   Genes: peg.805
2. Acetoin:NAD+ oxidoreductase (rxn01685), EC 1.1.1.5
   NAD + ACTN <-> NADH + H+ + DTYL  (cytosol)
   Genes: peg.805

Dihydroxyacetone kinases
1. Phosphoenolpyruvate:glycerone phosphotransferase (rxn00745), EC 2.7.1.121
   Phosphoenolpyruvate + Glycerone <-> Pyruvate + Glycerone-phosphate  (cytosol)
   Genes: peg.699

Maltose and Maltodextrin Utilization
1. Acetyl-CoA:maltose O-acetyltransferase (rxn01133), EC 2.3.1.79
   Acetyl-CoA + Maltose -> CoA + Acetyl-maltose  (cytosol)
   Genes: peg.1091
2. alpha-D-Glucoside glucohydrolase (rxn00022), EC 3.2.1.20
   H2O + Maltose <-> 2 D-Glucose  (cytosol)
   Genes: peg.1395

Methicillin resistance in Staphylococci
1. UDP-N-acetylmuramoyl-L-alanyl-D-glutamate:meso-2,6- (rxn02011), EC 6.3.2.13
   ATP + meso-2,6-Diaminopimelate + UDP-N-acetylmuramoyl-L-alanyl-D-glutamate -> ADP + Phosphate + H+ + UDP-N-acetylmuramoyl-L-alanyl-D-gamma-glutamyl-meso-2-6-diaminopimelate  (cytosol)
   Genes: peg.1745

Mannitol Utilization
1. D-Mannitol-1-phosphate:NAD+ 5-oxidoreductase (rxn00546), EC 1.1.1.17
   NAD + D-mannitol-1-phosphate <-> NADH + H+ + D-fructose-6-phosphate  (cytosol)
   Genes: peg.294

Pyridoxin (Vitamin B6) Biosynthesis
1. D-erythrose 4-phosphate:NAD+ oxidoreductase (rxn01331), EC 1.2.1.72
   H2O + NAD + D-Erythrose4-phosphate <-> NADH + 2 H+ + 4-Phosphoerythronate  (cytosol)
   Genes: peg.2465
2. rxn05144
   3 H2O + Phosphate + Pyridoxal phosphate + L-Glutamate + 2 H+ -> L-Glutamine + Glyceraldehyde3-phosphate + D-Ribulose5-phosphate  (cytosol)
   Genes: peg.424

Lysine degradation
1. L-Lysine carboxy-lyase (rxn00322), EC 4.1.1.18
   L-Lysine + H+ -> CO2 + Cadaverine  (cytosol)
   Genes: peg.2232

D-Tagatose and Galactitol Utilization
1. Galactitol-1-phosphate:NAD oxidoreductase (rxn03856), EC 1.1.1.-, 1.1.1.251
   NAD + Galactitol 1-phosphate <-> NADH + H+ + D-Tagatose 6-phosphate  (cytosol)
   Genes: peg.2017
2. ATP:D-tagatose-6-phosphate 1-phosphotransferase (rxn02314), EC 2.7.1.144
   ATP + D-Tagatose 6-phosphate <-> ADP + D-Tagatose 1,6-biphosphate  (cytosol)
   Genes: (peg.333) or (peg.24)

Polyamine Metabolism
1. L-Arginine carboxy-lyase (rxn00405), EC 4.1.1.19
   L-Arginine + H+ -> CO2 + Agmatine  (cytosol)
   Genes: peg.2232
2. Methylthioadenosine methylthioribohydrolase (rxn01021), EC 3.2.2.9
   H2O + 5-Methylthioadenosine <-> Adenine + 5-Methylthio-D-ribose  (cytosol)
   Genes: peg.1482

Proline Synthesis
1. L-Proline:NAD+ 5-oxidoreductase (rxn00929), EC 1.5.1.2
   NAD + L-Proline <-> NADH + H+ + 1-Pyrroline-5-carboxylate  (cytosol)
   Genes: peg.1235
2. L-Proline:NADP+ 5-oxidoreductase (rxn00931), EC 1.5.1.2
   NADP + L-Proline <-> NADPH + H+ + 1-Pyrroline-5-carboxylate  (cytosol)
   Genes: peg.1235

Fructose utilization
1. ATP:D-fructose-1-phosphate 6-phosphotransferase (rxn01492), EC 2.7.1.56
   ATP + D-fructose-1-phosphate <-> ADP + D-fructose-1,6-bisphosphate  (cytosol)
   Genes: (peg.2588) or (peg.24)

Protein Acetylation and Deacetylation in Bacteria
1. Acetate:CoA ligase (AMP-forming) (rxn00175), EC 6.2.1.1
   ATP + CoA + Acetate + H+ <-> PPi + AMP + Acetyl-CoA  (cytosol)
   Genes: (peg.889) or (peg.92)

Teichoic and lipoteichoic acids biosynthesis
1. CTP:sn-glycerol-3-phosphate cytidylyltransferase (rxn00621), EC 2.7.7.39
   CTP + Glycerol-3-phosphate <-> PPi + CDPglycerol  (cytosol)
   Genes: peg.710
2. Undecaprenyl-diphosphate phosphohydrolase (rxn03901), EC 3.6.1.27
   H2O + Bactoprenyl diphosphate -> Phosphate + H+ + Undecaprenylphosphate  (cytosol)
   Genes: peg.2565

Pterin biosynthesis
1. NADH:6,7-dihydropteridine oxidoreductase (rxn01313), EC 1.5.1.34
   NADH + H+ + Dihydrobiopterin <-> NAD + Tetrahydrobiopterin  (cytosol)
   Genes: peg.1011
2. NADPH:6,7-dihydropteridine oxidoreductase (rxn01314), EC 1.5.1.34
   NADPH + H+ + Dihydrobiopterin <-> NADP + Tetrahydrobiopterin  (cytosol)
   Genes: peg.1011

Methylcitrate cycle
1. Propanoate:CoA ligase (AMP-forming) (rxn00986), EC 6.2.1.1
   PPi + Propionyladenylate -> ATP + H+ + Propionate  (cytosol)
   Genes: (peg.889) or (peg.92)
2. Propinol adenylate:CoA ligase (AMP-forming) (rxn00675), EC 6.2.1.1
   CoA + Propionyladenylate -> AMP + Propionyl-CoA  (cytosol)
   Genes: (peg.889) or (peg.92)

Beta-Glucoside Metabolism
1. Arbutin 6-phosphate glucohydrolase (rxn03481), EC 3.2.1.86
   H2O + Arbutin-6P <-> Quinol + beta-D-Glucose 6-phosphate  (cytosol)
   Genes: peg.1958
2. Salicin 6-phosphate glucohydrolase (rxn03482), EC 3.2.1.86
   H2O + Salicin-6P <-> beta-D-Glucose 6-phosphate + Saligenin  (cytosol)
   Genes: peg.1958

Glycine cleavage system
1. glycine:lipoylprotein oxidoreductase (decarboxylating and (rxn06377), EC 1.4.4.2
   Glycine + H+ + Lipoylprotein -> CO2 + S-Aminomethyldihydrolipoylprotein  (cytosol)
   Genes: peg.1347
2. S-aminomethyldihydrolipoylprotein:(6S)-tetrahydrofolate (rxn06600), EC 2.1.2.10
   Tetrahydrofolate + S-Aminomethyldihydrolipoylprotein -> NH3 + 5-10-Methylenetetrahydrofolate + Dihydrolipolprotein  (cytosol)
   Genes: (peg.2515 and peg.1334) or (peg.572 and peg.1334)

Protection from Reactive Oxygen Species
1. Superoxide:superoxide oxidoreductase (rxn00206), EC 1.15.1.1
   2 O2- -> O2 + H2O2  (cytosol)
   Genes: (peg.1313) or (peg.812)

Methylglyoxal Metabolism
1. (S)-lactaldehyde:NAD+ oxidoreductase (rxn01053), EC 1.2.1.22
   H2O + NAD + L-Lactaldehyde <-> NADH + 2 H+ + L-Lactate  (cytosol)
   Genes: peg.1983
2. S-(2-Hydroxyacyl)glutathione hydrolase (rxn01274), EC 3.1.2.6
   H2O + (R)-S-Lactoylglutathione -> GSH + H+ + D-Lactate  (cytosol)
   Genes: peg.1327

Chitin and N-acetylglucosamine utilization
1. N-Acetyl-D-glucosamine-6-phosphate amidohydrolase (rxn01484), EC 3.5.1.25
   H2O + N-Acetyl-D-glucosamine 6-phosphate <-> Acetate + D-Glucosamine phosphate  (cytosol)
   Genes: peg.2590

Threonine anaerobic catabolism gene cluster
1. Acetyl-CoA:formate C-acetyltransferase (rxn04794), EC 2.3.1.54
   CoA + 2-Oxobutyrate <-> Formate + Propionyl-CoA  (cytosol)
   Genes: peg.2027
2. ATP:acetate phosphotransferase (rxn00985), EC 2.7.2.1
   ATP + H+ + Propionate <-> ADP + Propionyl phosphate  (cytosol)
   Genes: peg.321

Hexitol degradation
1. ATP:D-fructose-6-phosphate 1-phosphotransferase (rxn00545), EC 2.7.1.11
   ATP + D-fructose-6-phosphate <-> ADP + D-fructose-1,6-bisphosphate  (cytosol)
   Genes: peg.333

Calvin-Benson cycle
1. Sedoheptulose 1,7-bisphosphate D-glyceraldehyde-3-phosphate-lyase (rxn01334), EC 4.1.2.13
   Sedoheptulose 1,7-bisphosphate <-> Glycerone-phosphate + D-Erythrose4-phosphate  (cytosol)
   Genes: peg.265

Murein hydrolase regulation and cell death
1. 2-Acetolactate carboxy-lyase (rxn02113), EC 4.1.1.5
   H+ + ALCTT -> CO2 + ACTN  (cytosol)
   Genes: (peg.36) or (peg.1162)

Glu-tRNA(Gln) transamidation
1. L-Glutamate:tRNA(Glu) ligase (AMP-forming) (rxn06937), EC 6.1.1.24
   ATP + L-Glutamate + H+ + tRNA-Glu -> PPi + AMP + L-Glutamyl-tRNA-Glu  (cytosol)
   Genes: peg.415

Choline and Betaine Uptake and Betaine Biosynthesis
1. p-Cumic alcohol:NADP+ oxidoreductase (rxn01868), EC 1.2.1.8
   H2O + NADP + Betaine aldehyde <-> NADPH + 2 H+ + BET  (cytosol)
   Genes: peg.893
2. p-cumic alcohol:NAD+ oxidoreductase (rxn01867), EC 1.2.1.8
   H2O + NAD + Betaine aldehyde <-> NADH + 2 H+ + BET  (cytosol)
   Genes: peg.893

Phenylalanine synthesis
1. Chorismate pyruvatemutase (rxn01256), EC 5.4.99.5
   Chorismate -> Prephenate  (cytosol)
   Genes: (peg.735) or (peg.736)
2. Prephenate hydro-lyase (decarboxylating) (rxn01000), EC 4.2.1.91
   H+ + Prephenate -> H2O + CO2 + Phenylpyruvate  (cytosol)
   Genes: peg.2671

D-ribose utilization
1. ATP:D-ribose 5-phosphotransferase (rxn00772), EC 2.7.1.15
   ATP + D-Ribose <-> ADP + ribose-5-phosphate  (cytosol)
   Genes: peg.1956
2. D-Ribose-5-phosphate ketol-isomerase (rxn00777), EC 5.3.1.6
   ribose-5-phosphate <-> D-Ribulose5-phosphate  (cytosol)
   Genes: peg.1853

Isoprenoid Biosynthesis
1. Dimethylallyl-diphosphate:isopentenyl-diphosphate (rxn01213), EC 2.5.1.10
   Isopentenyldiphosphate + DMAPP -> PPi + Geranyldiphosphate  (cytosol)
   Genes: peg.1371
2. Geranyl-diphosphate:isopentenyl-diphosphate geranyltrans-transferase (rxn01466), EC 2.5.1.10
   Isopentenyldiphosphate + Geranyldiphosphate -> PPi + Farnesyldiphosphate  (cytosol)
   Genes: peg.1371

Fermentations: Lactate
1. (R)-Lactate:NAD+ oxidoreductase (rxn00500), EC 1.1.1.28
   NAD + D-Lactate <-> NADH + Pyruvate + H+  (cytosol)
   Genes: peg.979
2. (S)-Lactate:NAD+ oxidoreductase (rxn00499), EC 1.1.1.27
   NAD + L-Lactate <-> NADH + Pyruvate + H+  (cytosol)
   Genes: (peg.1163) or (peg.1884)

Mannose Metabolism
1. D-Mannose-6-phosphate ketol-isomerase (rxn00559), EC 5.3.1.8
   D-mannose-6-phosphate <-> D-fructose-6-phosphate  (cytosol)
   Genes: (peg.1058) or (peg.282)
2. D-Mannose 6-phosphate 1,6-phosphomutase (rxn01329), EC 5.4.2.8
   D-mannose-6-phosphate <-> D-Mannose1-phosphate  (cytosol)
   Genes: peg.1180

Inorganic Sulfur Assimilation
1. hydrogen-sulfide:NADP+ oxidoreductase (rxn00623), EC 1.8.2.2
   3 NADPH + 4 H+ + Sulfite -> 3 H2O + 3 NADP + H2S  (cytosol)
   Genes: peg.1039

N-linked Glycosylation in Bacteria
1. UDPglucose 4-epimerase (rxn00214), EC 5.1.3.2
   UDP-glucose <-> UDP-galactose  (cytosol)
   Genes: peg.806

D-gluconate and ketogluconates metabolism
1. ATP:D-Gluconate 6-phosphotransferase (rxn01275), EC 2.7.1.12
   ATP + GLCN <-> ADP + 6-Phospho-D-gluconate  (cytosol)
   Genes: peg.1182

One-carbon metabolism by tetrahydropterines
1. 5-Formyltetrahydrofolate cyclo-ligase (ADP-forming) (rxn01653), EC 6.3.3.2
   ATP + 5-Formyltetrahydrofolate -> ADP + Phosphate + 5-10-Methenyltetrahydrofolate  (cytosol)
   Genes: peg.1317

Ubiquinone Biosynthesis
1. rxn03397, EC 2.1.1.-
   S-Adenosyl-L-methionine + 2-Octaprenyl-6-methoxy-1,4-benzoquinone -> S-Adenosyl-homocysteine + H+ + 2-Octaprenyl-3-methyl-6-methoxy-1,4-benzoquinone  (cytosol)
   Genes: (peg.1431) or (peg.1957)

Trehalose Uptake and Utilization
1. alpha,alpha-Trehalose-6-phosphate phosphoglucohydrolase (rxn00606), EC 3.2.1.93
   H2O + Trehalose 6-phosphate <-> D-Glucose + D-glucose-6-phosphate  (cytosol)
   Genes: peg.439

Propanediol utilization
1. acetyl-CoA:phosphate acetyltransferase (rxn00670), EC 2.3.1.8
   Phosphate + H+ + Propionyl-CoA <-> CoA + Propionyl phosphate  (cytosol)
   Genes: peg.2420

Coenzyme B12 biosynthesis
1. S-Adenosyl-L-methionine:uroporphyrin-III C-methyltransferase (rxn02774), EC 1.3.1.76
   NAD + Precorrin 2 <-> NADH + H+ + Sirohydrochlorin  (cytosol)
   Genes: peg.898

Chorismate Synthesis
1. Prephenate:NAD+ oxidoreductase(decarboxylating) (rxn01268), EC 1.3.1.43
   NAD + Prephenate -> NADH + CO2 + p-hydroxyphenylpyruvate  (cytosol)
   Genes: peg.1292

Aromatic amino acid degradation
1. rxn01203, EC 4.1.2.-
   2,4-Dihydroxyhept-2-enedioate -> Pyruvate + 4-Oxobutanoate  (cytosol)
   Genes: peg.801

Urea decomposition
1. Urea amidohydrolase (rxn00101), EC 3.5.1.5
   H2O + 2 H+ + Urea -> CO2 + 2 NH3  (cytosol)
   Genes: peg.2150 and peg.2143 and peg.2151